Lactobacillus fermentum strain DSM 20055 (Tjmoutinho/Lactobacillus): Arginine and proline metabolism
Organism: Limosilactobacillus fermentum
25 reactions and 24 genes.
The model file names no subsystems; reactions are grouped by the subsystem or pathway that their identifiers have in BiGG, VMH, KEGG or MetaCyc, so a group may be only a fragment of its pathway.

reaction | equation | compartment | EC | gene rule | PMID
Creatinine iminohydrolase | H2O + H+ + Creatinine ⇌ NH3 + N-Methylhydantoin | cytosol | 3.5.4.1, 3.5.4.21 | 1613__SBML_DOT(SBML_DOT__peg_._1046 | -
1-Pyrroline-4-hydroxy-2-carboxylate aminohydrolase (decyclizing) | NH3 + 2,5-Dioxopentanoate → H2O + H+ + 1-Pyrroline-4-hydroxy-2-carboxylate | cytosol | 3.5.4.22 | 1613__SBML_DOT(SBML_DOT__peg_._1044 | -
gamma-glutamyl-gamma aminobutyric acid dehydrogenase | H2O + NADP + gamma-glutamyl-gamma-butyraldehyde → NADPH + 2 H+ + gamma-Glutamyl-GABA | cytosol | 1.2.1.- | 1613__SBML_DOT(SBML_DOT__peg_._634 | -
L-Arginine iminohydrolase | H2O + L-Arginine → NH3 + Citrulline | cytosol | 3.5.3.6 | 1613__SBML_DOT(SBML_DOT__peg_._67 or 1613__SBML_DOT(SBML_DOT__peg_._67 | -
N2-Acetyl-L-ornithine:2-oxoglutarate aminotransferase | 2-Oxoglutarate + N-Acetylornithine ⇌ L-Glutamate + 2-Acetamido-5-oxopentanoate | cytosol | 2.6.1.11 | 1613__SBML_DOT(SBML_DOT__peg_._470 | -
ATP:L-glutamate 5-phosphotransferase | ATP + L-Glutamate ⇌ ADP + L-Glutamyl 5-phosphate | cytosol | 2.7.2.11 | 1613__SBML_DOT(SBML_DOT__peg_._1446 | -
L-glutamate-5-semialdehyde:NADP+ 5-oxidoreductase (phosphorylating) | NADPH + H+ + L-Glutamyl 5-phosphate → NADP + Phosphate + L-Glutamate5-semialdehyde | cytosol | 1.2.1.41 | 1613__SBML_DOT(SBML_DOT__peg_._1447 | -
L-glutamate 5-semialdehyde dehydratase (spontaneous) | L-Glutamate5-semialdehyde → H2O + H+ + 1-Pyrroline-5-carboxylate | cytosol | - | - | -
L-Proline:NADP+ 5-oxidoreductase | NADP + L-Proline ⇌ NADPH + 2 H+ + 1-Pyrroline-5-carboxylate | cytosol | 1.5.1.2 | 1613__SBML_DOT(SBML_DOT__peg_._1184 | -
L-Proline:NAD+ 5-oxidoreductase | NAD + L-Proline ⇌ NADH + 2 H+ + 1-Pyrroline-5-carboxylate | cytosol | 1.5.1.2 | 1613__SBML_DOT(SBML_DOT__peg_._1184 | -
Acetyl-CoA:L-glutamate N-acetyltransferase | Acetyl-CoA + L-Glutamate → CoA + H+ + N-Acetyl-L-glutamate | cytosol | 2.3.1.1 | 1613__SBML_DOT(SBML_DOT__peg_._468 | -
N2-Acetyl-L-ornithine:L-glutamate N-acetyltransferase | L-Glutamate + N-Acetylornithine ⇌ Ornithine + N-Acetyl-L-glutamate | cytosol | 2.3.1.35 | 1613__SBML_DOT(SBML_DOT__peg_._468 | -
L-ornithine carboxy-lyase (putrescine-forming) | Ornithine + H+ → CO2 + Putrescine | cytosol | 4.1.1.17 | 1613__SBML_DOT(SBML_DOT__peg_._640 | -
L-Arginine:4-aminobutanoate amidinotransferase | L-Arginine + GABA ⇌ Ornithine + 4-Guanidinobutanoate | cytosol | 2.1.4.1 | 1613__SBML_DOT(SBML_DOT__peg_._1238 | -
Carbamoyl-phosphate:L-ornithine carbamoyltransferase | Ornithine + Carbamoylphosphate → Phosphate + H+ + Citrulline | cytosol | 2.1.3.3 | 1613__SBML_DOT(SBML_DOT__peg_._69 | -
4-Guanidinobutanoate amidinohydrolase | H2O + 4-Guanidinobutanoate ⇌ Urea + GABA | cytosol | 3.5.3.7 | 1613__SBML_DOT(SBML_DOT__peg_._582 | -
ATP:N-acetyl-L-glutamate 5-phosphotransferase | ATP + N-Acetyl-L-glutamate ⇌ ADP + n-acetylglutamyl-phosphate | cytosol | 2.7.2.8 | 1613__SBML_DOT(SBML_DOT__peg_._469 or 1613__SBML_DOT(SBML_DOT__peg_._469 | -
N-acetyl-L-glutamate-5-semialdehyde:NADP+ 5-oxidoreductase (phosphrylating) | NADPH + H+ + n-acetylglutamyl-phosphate → NADP + Phosphate + 2-Acetamido-5-oxopentanoate | cytosol | 1.2.1.38 | 1613__SBML_DOT(SBML_DOT__peg_._467 | -
4-Guanidinobutanamide amidohydrolase | H2O + 4-Guanidinobutanamide → NH3 + 4-Guanidinobutanoate | cytosol | 3.5.1.4 | 1613__SBML_DOT(SBML_DOT__peg_._26 | -
L-Arginine amidinohydrolase | H2O + L-Arginine → Ornithine + Urea | cytosol | 3.5.3.1 | 1613__SBML_DOT(SBML_DOT__peg_._895 or 1613__SBML_DOT(SBML_DOT__peg_._896 or 1613__SBML_DOT(SBML_DOT__peg_._897 | -
carbamoyl-phosphate:N2-acetyl-L-ornithine carbamoyltransferase | Carbamoylphosphate + N-Acetylornithine → Phosphate + H+ + N-Acetyl-L-citrulline | cytosol | 2.1.3.9 | 1613__SBML_DOT(SBML_DOT__peg_._1236 or 1613__SBML_DOT(SBML_DOT__peg_._1239 | -
4-aminobutanal:NAD+ 1-oxidoreductase | H2O + NAD + 4-Aminobutanal → NADH + 2 H+ + GABA | cytosol | 1.2.1.-, 1.2.1.19, 1.2.1.3 | 1613__SBML_DOT(SBML_DOT__peg_._634 | -
rxn05126 | H2O + NAD + gamma-glutamyl-gamma-butyraldehyde → NADH + 2 H+ + gamma-Glutamyl-GABA | cytosol | 1.2.1.- | 1613__SBML_DOT(SBML_DOT__peg_._634 | -
N2-succinyl-L-arginine iminohydrolase (decarboxylating) | 2 H2O + 2 H+ + N2-Succinyl-L-arginine → CO2 + 2 NH3 + N2-Succinyl-L-ornithine | cytosol | 2.6.1.69, 3.5.3.23 | 1613__SBML_DOT(SBML_DOT__peg_._67 | -
Urea-1-carboxylate amidohydrolase | H2O + 3 H+ + Allophanate → 2 CO2 + 2 NH3 | cytosol | 3.5.1.54 | 1613__SBML_DOT(SBML_DOT__peg_._1456 and 1613__SBML_DOT(SBML_DOT__peg_._1457 | -